bsubtilis (hollowjellyfish0405/GEM-Analysis-gapseq-AlphaGEM-Zebrafish): two-component alkanesulfonate monooxygenase
Organism: an organism or community that the file does not name
3 reactions and 3 genes.

1. FMNH2:NADP+ oxidoreductase, EC 1.5.1.38
   2 H+ + NADPH + FMN → NADP + FMNH2  (cytosol)
   Genes: sp_P39605_P39605 or sp_P94424_P94424
   KEGG R05706; MetaNetX MNXR99597

2. FMN-dependent monooxygenase (taurine), EC 1.14.14.5
   O2 + Taurine + FMNH2 → H2O + H+ + FMN + Sulfite + Aminoacetaldehyde  (cytosol)
   Genes: sp_P40402_P40402

3. FMNH2-dependent monooxygenase, EC 1.14.14.5
   O2 + FMNH2 + Isethionate → H2O + H+ + FMN + Sulfite + Glycolaldehyde  (cytosol)
   Genes: sp_P40402_P40402
   MetaNetX MNXR99485